One subsystem of CLasA4_M14 (cristalzucsd/Liberibacter), a genome-scale metabolic model of an organism or community that the file does not name: 13 reactions and 21 genes.

- Nicotinamide adenine dinucleotide phosphate - reduced + H+ + Oxidized glutathione => Nicotinamide adenine dinucleotide phosphate + 2 Reduced glutathione in the cytosol. Glutathione oxidoreductase (EC 1.8.1.7), encoded by (VBICanLib130745_0569) or (VBICanLib130745_1002) or (VBICanLib130745_1004).
- ATP + Glycine + Gamma-L-Glutamyl-L-cysteine => H+ + ADP + Phosphate + Reduced glutathione in the cytosol. Glutathione synthetase (EC 6.3.2.3), encoded by VBICanLib130745_0549.
- ATP + D-Glutamate + UDP-N-acetylmuramoyl-L-alanine => H+ + ADP + Phosphate + UDP-N-acetylmuramoyl-L-alanyl-D-glutamate in the cytosol. UDP-N-acetylmuramoyl-L-alanyl-D-glutamate synthetase (EC 6.3.2.9), encoded by (VBICanLib130745_1047) or (VBICanLib130745_1050) or (VBICanLib130745_1052) or (VBICanLib130745_1053).
- 2-Oxoglutarate + 4-Aminobutanoate <=> L-Glutamate + Succinic semialdehyde in the cytosol. 4-aminobutyrate transaminase (EC 2.6.1.19), encoded by VBICanLib130745_0345.
- 2-Oxoglutarate + L-Aspartate <=> L-Glutamate + Oxaloacetate in the cytosol. Aspartate transaminase (EC 2.6.1.1), encoded by VBICanLib130745_0646.
- ATP + L-Glutamate + Ammonium => H+ + ADP + Phosphate + L-Glutamine in the cytosol. Glutamine synthetase (EC 6.3.1.2), encoded by ((VBICanLib130745_1063) and (VBICanLib130745_1064) and (VBICanLib130745_0058)) or (VBICanLib130745_0653).
- L-Glutamine + D-Fructose 6-phosphate => L-Glutamate + D-Glucosamine 6-phosphate in the cytosol. Glutamine-fructose-6-phosphate transaminase (EC 2.6.1.16), encoded by VBICanLib130745_0879.
- Nicotinamide adenine dinucleotide phosphate + H2O + L-Glutamate <=> Nicotinamide adenine dinucleotide phosphate - reduced + H+ + 2-Oxoglutarate + Ammonium in the cytosol. Glutamate dehydrogenase (NADP) (EC 1.4.1.13, 1.4.1.3, 1.4.1.4), no gene assigned.
- Nicotinamide adenine dinucleotide phosphate - reduced + H+ + 2-Oxoglutarate + L-Glutamine => Nicotinamide adenine dinucleotide phosphate + 2 L-Glutamate in the cytosol. Glutamate synthase (NADPH) (EC 1.4.1.13), encoded by VBICanLib130745_0178.
- ATP + L-Glutamate + TRNA (Glu) => AMP + Diphosphate + L-Glutamyl-tRNA(Glu) in the cytosol. Glutamyl-tRNA synthetase (EC 6.1.1, 6.1.1.17, 6.1.1.24), encoded by VBICanLib130745_1068.
- ATP + H2O + L-Glutamine + L-Glutamyl-tRNA(Gln) => H+ + ADP + Phosphate + L-Glutamate + L-Glutaminyl-tRNA(Gln) in the cytosol. Glutamyl-tRNA(Gln) amidotransferase (EC 6.3.5.7), encoded by VBICanLib130745_0920 and VBICanLib130745_0922 and VBICanLib130745_0921.
- H2O + L-Glutamine => L-Glutamate + Ammonium in the cytosol. Glutaminase (EC 1.4.1.13, 1.4.7.1, 3.5.1.2), encoded by VBICanLib130745_1051.
- Nicotinamide adenine dinucleotide phosphate + H2O + Succinic semialdehyde <=> Nicotinamide adenine dinucleotide phosphate - reduced + 2 H+ + Succinate in the cytosol. Succinate-semialdehyde dehydrogenase (NADP) (EC 1.2.1.16, 1.2.1.79), no gene assigned.

Subsystem: Glutamate Metabolism